Achromobacter xylosoxidans GCA_001299295.1 (cristalzucsd/Achromobacter_xylosoxidans): Cofactor and Prosthetic Group Biosynthesis (part 2 of 2)
Organism: Achromobacter xylosoxidans
190 reactions and 155 genes.
The model file names no subsystems; reactions are grouped by the subsystem or pathway that their identifiers have in BiGG, VMH, KEGG or MetaCyc, so a group may be only a fragment of its pathway.

94. Pyridoxine 5'-phosphate oxidase (PDX5POi), EC 1.4.3.5
   O2 + Pyridoxine 5'-phosphate -> Pyridoxal 5'-phosphate + Hydrogen peroxide  (cytoplasm)
   Genes: G_CUI56328__46__1 [CUI56328.1]

95. GTP cyclohydrolase II (25drapp) (GTPCII2), EC 3.5.4.25
   3 H2O + GTP -> 2 H+ + Diphosphate + Formate + 2,5-Diamino-6-(ribosylamino)-4-(3H)-pyrimidinone 5'-phosphate  (cytoplasm)
   Genes: G_CUI89213__46__1 [CUI89213.1]

96. Diaminohydroxyphosphoribosylaminopryrimidine deaminase (25drapp) (DHPPDA2), EC 3.5.4.26
   H+ + H2O + 2,5-Diamino-6-(ribosylamino)-4-(3H)-pyrimidinone 5'-phosphate -> 5-Amino-6-(5'-phosphoribosylamino)uracil + Ammonium  (cytoplasm)
   Genes: G_CUJ51944__46__1 [CUJ51944.1]

97. 5-amino-6-(5-phosphoribosylamino)uracil reductase (APRAUR), EC 1.1.1.193
   H+ + 5-Amino-6-(5'-phosphoribosylamino)uracil + Nicotinamide adenine dinucleotide phosphate - reduced -> Nicotinamide adenine dinucleotide phosphate + 5-Amino-6-(5'-phosphoribitylamino)uracil  (cytoplasm)
   Genes: G_CUJ51944__46__1 [CUJ51944.1]

98. Pyrimidine phosphatase (PMDPHT), EC 3.1.3.104, 3.1.3.-
   H2O + 5-Amino-6-(5'-phosphoribitylamino)uracil -> Phosphate + 4-(1-D-Ribitylamino)-5-aminouracil  (cytoplasm)

99. 4-amino-4-deoxychorismate synthase (ADCS), EC 2.6.1.85
   Chorismate + L-Glutamine -> L-Glutamate + 4-amino-4-deoxychorismate  (cytoplasm)
   Genes: G_CUJ66572__46__1 [CUJ66572.1] and (G_CUI57093__46__1 [CUI57093.1] or G_CUI57093__46__1 [CUI57093.1])

100. 4-aminobenzoate synthase (ADCL), EC 4.1.3.38
   4-amino-4-deoxychorismate -> H+ + Pyruvate + 4-Aminobenzoate  (cytoplasm)
   Genes: G_CUI57067__46__1 [CUI57067.1]

101. Dihydropteroate synthase (DHPS2), EC 2.5.1.15
   6-hydroxymethyl-dihydropterin pyrophosphate + 4-Aminobenzoate -> Diphosphate + Dihydropteroate  (cytoplasm)
   Genes: G_CUJ02217__46__1 [CUJ02217.1]

102. Dihydrofolate synthase (DHFS), EC 6.3.2.12, 6.3.2.17
   ATP + L-Glutamate + Dihydropteroate -> H+ + ADP + Phosphate + 7,8-Dihydrofolate  (cytoplasm)
   Genes: G_CUI48543__46__1 [CUI48543.1]

103. Dihydrofolate reductase (DHFR), EC 1.5.1.3
   H+ + Nicotinamide adenine dinucleotide phosphate - reduced + 7,8-Dihydrofolate <-> 5,6,7,8-Tetrahydrofolate + Nicotinamide adenine dinucleotide phosphate  (cytoplasm)
   Genes: G_CUI87347__46__1 [CUI87347.1]

104. P-aminobenzoyl-glutamate hydrolase (4ABZGLUH)
   H2O + 4-aminobenzoyl-glutamate <-> L-Glutamate + 4-Aminobenzoate  (cytoplasm)
   Genes: G_CUI77169__46__1 [CUI77169.1]

105. Glutamyl-tRNA synthetase (GLUTRS), EC 6.1.1.17, 6.1.1.24
   ATP + L-Glutamate + TRNA (Glu) -> L-Glutamyl-tRNA(Glu) + Diphosphate + AMP  (cytoplasm)
   Genes: G_CUJ52484__46__1 [CUJ52484.1]

106. Glutamyl-tRNA reductase (GLUTRR), EC 1.2.1.70
   H+ + L-Glutamyl-tRNA(Glu) + Nicotinamide adenine dinucleotide phosphate - reduced -> L-Glutamate 1-semialdehyde + Nicotinamide adenine dinucleotide phosphate + TRNA (Glu)  (cytoplasm)

107. Glutamate-1-semialdehyde aminotransferase (G1SAT), EC 5.4.3.8
   L-Glutamate 1-semialdehyde <-> 5-Amino-4-oxopentanoate  (cytoplasm)
   Genes: G_CUJ78966__46__1 [CUJ78966.1]

108. Porphobilinogen synthase (PPBNGS), EC 4.2.1.24
   2 5-Amino-4-oxopentanoate -> H+ + 2 H2O + Porphobilinogen  (cytoplasm)
   Genes: G_CUJ55388__46__1 [CUJ55388.1]

109. Hydroxymethylbilane synthase (HMBS), EC 2.5.1.61, 4.3.1.8
   H2O + 4 Porphobilinogen -> 4 Ammonium + Hydroxymethylbilane  (cytoplasm)
   Genes: G_CUI78797__46__1 [CUI78797.1]

110. Uroporphyrinogen-III synthase (UPP3S), EC 4.2.1.75
   Hydroxymethylbilane -> Uroporphyrinogen III + H2O  (cytoplasm)
   Genes: G_CUI78829__46__1 [CUI78829.1]

111. Uroporphyrinogen decarboxylase (uroporphyrinogen III) (UPPDC1), EC 4.1.1.37
   4 H+ + Uroporphyrinogen III -> Coproporphyrinogen III + 4 CO2  (cytoplasm)
   Genes: G_CUJ67912__46__1 [CUJ67912.1]

112. Oxygen Independent coproporphyrinogen-III oxidase (CPPPGO2), EC 1.3.98.3, 1.3.99.22
   2 S-Adenosyl-L-methionine + Coproporphyrinogen III -> 2 L-Methionine + 2 5'-Deoxyadenosine + Protoporphyrinogen IX + 2 CO2  (cytoplasm)
   Genes: G_CUJ72432__46__1 [CUJ72432.1]

113. Protoporphyrinogen oxidase (aerobic) (PPPGO), EC 1.3.3.4
   1.5 O2 + Protoporphyrinogen IX -> Protoporphyrin + 3 H2O  (cytoplasm)
   Genes: G_CUJ25687__46__1 [CUJ25687.1]

114. Protoporphyrinogen oxidase (anaerobic) (PPPGO3), EC 1.3.3.4
   3 Fumarate + Protoporphyrinogen IX -> Protoporphyrin + 3 Succinate  (cytoplasm)

115. Coproporphyrinogen oxidase (O2 required) (CPPPGO), EC 1.3.3.3
   2 H+ + O2 + Coproporphyrinogen III -> 2 H2O + Protoporphyrinogen IX + 2 CO2  (cytoplasm)
   Genes: G_CUJ77257__46__1 [CUJ77257.1]

116. Uroporphyrinogen methyltransferase (UPP3MT), EC 2.1.1.107
   2 S-Adenosyl-L-methionine + Uroporphyrinogen III -> H+ + Dihydrosirohydrochlorin + 2 S-Adenosyl-L-homocysteine  (cytoplasm)
   Genes: G_CUI98247__46__1 [CUI98247.1] or G_CUI78851__46__1 [CUI78851.1]

117. Sirohydrochlorin dehydrogenase (NAD) (SHCHD2), EC 1.3.1.76
   Nicotinamide adenine dinucleotide + Dihydrosirohydrochlorin -> H+ + Sirohydrochlorin + Nicotinamide adenine dinucleotide - reduced  (cytoplasm)
   Genes: G_CUI98247__46__1 [CUI98247.1]

118. O-Phospho-4-hydroxy-L-threonine:2-oxoglutarate aminotransferase (OHPBAT), EC 2.6.1.52
   2-Oxo-3-hydroxy-4-phosphobutanoate + L-Glutamate <-> 2-Oxoglutarate + O-Phospho-4-hydroxy-L-threonine  (cytoplasm)
   Genes: G_CUI75383__46__1 [CUI75383.1]

119. Gamma-glutamylcysteine synthetase (GLUCYS), EC 6.3.2.2
   L-Cysteine + ATP + L-Glutamate -> H+ + ADP + Phosphate + Gamma-L-Glutamyl-L-cysteine  (cytoplasm)
   Genes: G_CUJ68628__46__1 [CUJ68628.1]

120. Glutathione synthetase (GTHS), EC 6.3.2.3
   ATP + Glycine + Gamma-L-Glutamyl-L-cysteine -> H+ + Reduced glutathione + ADP + Phosphate  (cytoplasm)
   Genes: G_CUJ72498__46__1 [CUJ72498.1]

121. FAD reductase (FADRx), EC 1.5.1.37, 1.5.1.36, 1.5.1.45
   H+ + Nicotinamide adenine dinucleotide - reduced + Flavin adenine dinucleotide oxidized -> Flavin adenine dinucleotide reduced + Nicotinamide adenine dinucleotide  (cytoplasm)
   Genes: G_CUJ77071__46__1 [CUJ77071.1]

122. GTP diphosphokinase (GTPDPK), EC 2.7.6.5
   ATP + GTP -> H+ + Guanosine 3'-diphosphate 5'-triphosphate + AMP  (cytoplasm)
   Genes: G_CUI70267__46__1 [CUI70267.1]

123. Guanosine-5'-triphosphate,3'-diphosphate diphosphatase (GTPDPDP), EC 3.6.1.40, 3.6.1.11
   Guanosine 3'-diphosphate 5'-triphosphate + H2O -> H+ + Phosphate + Guanosine 3',5'-bis(diphosphate)  (cytoplasm)
   Genes: G_CUJ02318__46__1 [CUJ02318.1] or G_CUJ02318__46__1 [CUJ02318.1]

124. Guanosine-3',5'-bis(diphosphate) 3'-diphosphatase (PPGPPDP), EC 3.1.7.2
   H2O + Guanosine 3',5'-bis(diphosphate) -> GDP + Diphosphate  (cytoplasm)
   Genes: G_CUI43158__46__1 [CUI43158.1]

125. Guanosine 3'-diphosphate 5'-triphosphate 3'-diphosphatase (GDPTPDP), EC 3.1.7.2
   Guanosine 3'-diphosphate 5'-triphosphate + H2O -> Diphosphate + GTP  (cytoplasm)
   Genes: G_CUI43158__46__1 [CUI43158.1]

126. Acyl-carrier protein synthase (ACPS1), EC 2.7.8.7
   Apoprotein + Coenzyme A -> H+ + Adenosine 3',5'-bisphosphate + Acyl carrier protein  (cytoplasm)
   Genes: G_CUJ78332__46__1 [CUJ78332.1]

127. Aspartate 1-decarboxylase (ASP1DC), EC 4.1.1.15, 4.1.1.11
   H+ + L-Aspartate -> Beta-Alanine + CO2  (cytoplasm)
   Genes: G_CUJ77076__46__1 [CUJ77076.1]

128. Pantothenate synthase (PANTS), EC 6.3.2.1
   Beta-Alanine + ATP + (R)-Pantoate -> H+ + (R)-Pantothenate + Diphosphate + AMP  (cytoplasm)
   Genes: G_CUJ78754__46__1 [CUJ78754.1]

129. Pantothenate kinase (PNTK), EC 2.7.1.33
   (R)-Pantothenate + ATP -> H+ + ADP + D-4'-Phosphopantothenate  (cytoplasm)
   Genes: G_CUJ56910__46__1 [CUJ56910.1]

130. Phosphopantothenate-cysteine ligase (PPNCL2), EC 6.3.2.5
   CTP + L-Cysteine + D-4'-Phosphopantothenate -> H+ + Diphosphate + CMP + N-((R)-4-Phosphopantothenoyl)-L-cysteine  (cytoplasm)
   Genes: G_CUJ22798__46__1 [CUJ22798.1]

131. Phosphopantothenoylcysteine decarboxylase (PPCDC), EC 4.1.1.36
   H+ + N-((R)-4-Phosphopantothenoyl)-L-cysteine -> Pantetheine 4'-phosphate + CO2  (cytoplasm)
   Genes: G_CUJ22798__46__1 [CUJ22798.1]

132. Pantetheine-phosphate adenylyltransferase (PTPATi), EC 2.7.7.3
   H+ + Pantetheine 4'-phosphate + ATP -> Diphosphate + Dephospho-CoA  (cytoplasm)
   Genes: G_CUI88943__46__1 [CUI88943.1]

133. Dephospho-CoA kinase (DPCOAK), EC 2.7.1.24
   ATP + Dephospho-CoA -> H+ + ADP + Coenzyme A  (cytoplasm)
   Genes: G_CUJ78773__46__1 [CUJ78773.1]

134. NAD synthase (nh3) (NADS1), EC 6.3.5.1, 6.3.1.5
   Ammonium + ATP + Deamino-NAD+ -> H+ + Nicotinamide adenine dinucleotide + Diphosphate + AMP  (cytoplasm)
   Genes: G_CUJ64507__46__1 [CUJ64507.1]

135. 1-Deoxy-D-xylulose kinase (DXYLK), EC 2.7.1
   1-deoxy-D-xylulose + ATP -> H+ + ADP + 1-deoxy-D-xylulose 5-phosphate  (cytoplasm)
   Genes: G_CUJ78738__46__1 [CUJ78738.1]

136. Thiamine kinase (TMK), EC 2.7.1.89
   ATP + Thiamin -> H+ + ADP + Thiamin monophosphate  (cytoplasm)
   Genes: G_CUJ78959__46__1 [CUJ78959.1] or G_CUJ57914__46__1 [CUJ57914.1]

137. GTP cyclohydrolase I (GTPCI), EC 3.5.4.16
   H2O + GTP -> H+ + 2-Amino-4-hydroxy-6-(erythro-1,2,3-trihydroxypropyl)dihydropteridine triphosphate + Formate  (cytoplasm)
   Genes: G_CUI77716__46__1 [CUI77716.1] or G_CUI77716__46__1 [CUI77716.1] or G_CUI29769__46__1 [CUI29769.1]

138. Dihydroneopterin triphosphate pyrophosphatase (DNTPPA), EC 3.6.1.67
   H2O + 2-Amino-4-hydroxy-6-(erythro-1,2,3-trihydroxypropyl)dihydropteridine triphosphate -> H+ + Dihydroneopterin monophosphate + Diphosphate  (cytoplasm)
   Genes: G_CUJ78823__46__1 [CUJ78823.1]

139. Dihydroneopterin monophosphate dephosphorylase (DNMPPA), EC 3.6.1.-
   Dihydroneopterin monophosphate + H2O -> Phosphate + Dihydroneopterin  (cytoplasm)

140. Dihydroneopterin epimerase (DHNPTE)
   Dihydroneopterin <-> Dihydromonapterin  (cytoplasm)
   Genes: G_CUJ66726__46__1 [CUJ66726.1]

141. Dihydroneopterin aldolase reversible (DHNPA2r), EC 4.1.2.25
   Dihydroneopterin <-> 6-hydroxymethyl dihydropterin + Glycolaldehyde  (cytoplasm)
   Genes: G_CUJ66726__46__1 [CUJ66726.1]

142. 6-hydroxymethyl-dihydropterin pyrophosphokinase (HPPK2), EC 2.7.6.3
   ATP + 6-hydroxymethyl dihydropterin -> H+ + 6-hydroxymethyl-dihydropterin pyrophosphate + AMP  (cytoplasm)
   Genes: G_CUI54695__46__1 [CUI54695.1]

143. 6-carboxy-5,6,7,8-tetrahydropterin synthase (CPH4S), EC 4.1.2.50
   H2O + 2-Amino-4-hydroxy-6-(erythro-1,2,3-trihydroxypropyl)dihydropteridine triphosphate -> H+ + Inorganic triphosphate + 6-carboxy-5,6,7,8-tetrahydropterin + Acetaldehyde  (cytoplasm)
   Genes: G_CUI29142__46__1 [CUI29142.1]

144. Cob(I)alamin adenosyltransferase (CBLAT), EC 2.5.1.17
   H+ + Cob(I)alamin + ATP <-> Adenosylcobalamin + Inorganic triphosphate  (cytoplasm)
   Genes: G_CUJ57170__46__1 [CUJ57170.1]

145. Cobinamide adenyltransferase (CBIAT), EC 2.5.1.17
   H+ + ATP + Cobinamide <-> Inorganic triphosphate + Adenosyl cobinamide  (cytoplasm)
   Genes: G_CUJ57170__46__1 [CUJ57170.1]

146. Adenosyl cobinamide kinase (ADOCBIK), EC 2.7.1.156
   ATP + Adenosyl cobinamide -> H+ + ADP + Adenosyl cobinamide phosphate  (cytoplasm)
   Genes: G_CUJ55594__46__1 [CUJ55594.1]

147. GDP diphosphokinase (GDPDPK), EC 2.7.6.5
   ATP + GDP -> H+ + Guanosine 3',5'-bis(diphosphate) + AMP  (cytoplasm)
   Genes: G_CUI70267__46__1 [CUI70267.1]

148. NADP phosphatase (NADPPPS), EC 3.1.3.2, 3.1.3.-, 3.1.3.1
   Nicotinamide adenine dinucleotide phosphate + H2O -> Nicotinamide adenine dinucleotide + Phosphate  (cytoplasm)
   Genes: G_CUJ69568__46__1 [CUJ69568.1]

149. Erythrose 4-phosphate dehydrogenase (E4PD), EC 1.2.1.72
   Nicotinamide adenine dinucleotide + D-Erythrose 4-phosphate + H2O <-> 2 H+ + Nicotinamide adenine dinucleotide - reduced + 4-Phospho-D-erythronate  (cytoplasm)
   Genes: G_CUI98848__46__1 [CUI98848.1]

150. Erythronate 4-phosphate (4per) dehydrogenase (PERD), EC 1.1.1.290
   Nicotinamide adenine dinucleotide + 4-Phospho-D-erythronate <-> H+ + 2-Oxo-3-hydroxy-4-phosphobutanoate + Nicotinamide adenine dinucleotide - reduced  (cytoplasm)
   Genes: G_CUJ41863__46__1 [CUJ41863.1] or G_CUJ66695__46__1 [CUJ66695.1] or G_CUJ68716__46__1 [CUJ68716.1] or G_CUJ68924__46__1 [CUJ68924.1] or G_CUJ50021__46__1 [CUJ50021.1] or G_CUJ79163__46__1 [CUJ79163.1] or G_CUI39791__46__1 [CUI39791.1] or G_CUJ11471__46__1 [CUJ11471.1] or G_CUJ25263__46__1 [CUJ25263.1] or G_CUJ27265__46__1 [CUJ27265.1]

151. FAD reductase (FADRx2), EC 1.5.1.45, 1.5.1.30
   H+ + Nicotinamide adenine dinucleotide phosphate - reduced + Flavin adenine dinucleotide oxidized -> Flavin adenine dinucleotide reduced + Nicotinamide adenine dinucleotide phosphate  (cytoplasm)
   Genes: G_CUJ00854__46__1 [CUJ00854.1]

152. S-adenosylmethione:2-demthylmenaquinole methyltransferase (menaquinone 8) (AMMQLT8), EC 2.1.1.163
   S-Adenosyl-L-methionine + 2-Demethylmenaquinol 8 -> H+ + S-Adenosyl-L-homocysteine + Menaquinol 8  (cytoplasm)
   Genes: G_CUJ78512__46__1 [CUJ78512.1]

153. 7-cyano-7-carbaguanine synthase (CCGS), EC 6.3.4.20
   Ammonium + ATP + 7-deaza-7-carboxyguanine -> 7-cyano-7-carbaguanine + H+ + ADP + Phosphate + H2O  (cytoplasm)
   Genes: G_CUJ48579__46__1 [CUJ48579.1]

154. 7-cyano-7-deazaguanine reductase (CDGR), EC 1.7.1.13
   7-cyano-7-carbaguanine + 3 H+ + 2 Nicotinamide adenine dinucleotide phosphate - reduced -> 7-aminomethyl-7-deazaguanine + 2 Nicotinamide adenine dinucleotide phosphate  (cytoplasm)
   Genes: G_CUJ78365__46__1 [CUJ78365.1]

155. SUF [4Fe-4S] Transfer (S4FE4ST)
   4 H+ + SufBCD with bound [4Fe-4S] cluster -> SufBCD scaffold complex + [4Fe-4S] iron-sulfur cluster  (cytoplasm)
   Genes: G_CUJ20066__46__1 [CUJ20066.1]

156. Lipoyl(octanoyl) transferase (LIPOCT)
   H+ + Octanoyl-ACP (n-C8:0ACP) -> Octanoate (protein bound) + Acyl carrier protein  (cytoplasm)
   Genes: G_CUJ57087__46__1 [CUJ57087.1]

157. Lipoate-ATP adenylate transferase (LIPATPT), EC 6.3.1.20, 2.7.7.63
   ATP + Lipoate -> Diphosphate + Lipoyl-AMP  (cytoplasm)
   Genes: G_CUI47084__46__1 [CUI47084.1]

158. 1,4-dihydroxy-2-napthoyl-CoA synthase (DHNCOAS)
   H+ + O-Succinylbenzoyl-CoA -> H2O + 1,4-dihydroxy-2-napthoyl-CoA  (cytoplasm)
   Genes: G_CUJ79226__46__1 [CUJ79226.1]

159. 1,4-dihydroxy-2-napthoyl-CoA thioesterase (DHNCOAT)
   H2O + 1,4-dihydroxy-2-napthoyl-CoA -> H+ + 1,4-Dihydroxy-2-naphthoate + Coenzyme A  (cytoplasm)
   Genes: G_CUJ50144__46__1 [CUJ50144.1]

160. Tyrosine lyase (TYRL), EC 4.1.99.19
   L-Tyrosine + S-Adenosyl-L-methionine + Nicotinamide adenine dinucleotide phosphate - reduced -> H+ + P-Cresol + L-Methionine + 5'-Deoxyadenosine + Nicotinamide adenine dinucleotide phosphate + Dehydroglycine  (cytoplasm)
   Genes: G_CUJ78552__46__1 [CUJ78552.1]

161. 4-Hydroxy-L-threonine kinase (4HTHRK), EC 2.7.1
   ATP + 4-Hydroxy-L-threonine -> H+ + ADP + O-Phospho-4-hydroxy-L-threonine  (cytoplasm)

162. 4-amino-2-methyl-5-phosphomethylpyrimidine synthetase (AMPMS2)
   Nicotinamide adenine dinucleotide + 5-amino-1-(5-phospho-D-ribosyl)imidazole + H2O -> 3 H+ + 4-Amino-2-methyl-5-phosphomethylpyrimidine + Nicotinamide adenine dinucleotide - reduced + 2 Formate  (cytoplasm)
   Genes: G_CUJ45301__46__1 [CUJ45301.1]

163. 3-methyl-2-oxobutanoate hydroxymethyltransferase (MOHMT), EC 2.1.2.11
   3-Methyl-2-oxobutanoate + 5,10-Methylenetetrahydrofolate + H2O -> 5,6,7,8-Tetrahydrofolate + 2-Dehydropantoate  (cytoplasm)
   Genes: G_CUJ36048__46__1 [CUJ36048.1]

164. 2-dehydropantoate 2-reductase (DPR), EC 1.1.1.169
   H+ + 2-Dehydropantoate + Nicotinamide adenine dinucleotide phosphate - reduced -> Nicotinamide adenine dinucleotide phosphate + (R)-Pantoate  (cytoplasm)
   Genes: G_CUJ41315__46__1 [CUJ41315.1]

165. Chorismate pyruvate lyase (CHRPL), EC 4.1.3.40
   Chorismate -> 4-Hydroxybenzoate + Pyruvate  (cytoplasm)
   Genes: G_CUJ64930__46__1 [CUJ64930.1]

166. Biotin sulfoxide reductase (BSORy), EC 1.-.-.-
   H+ + Nicotinamide adenine dinucleotide phosphate - reduced + D-biotin d-sulfoxide -> Nicotinamide adenine dinucleotide phosphate + H2O + Biotin  (cytoplasm)
   Genes: G_CUI91977__46__1 [CUI91977.1]

167. Malonyl-CoA methyltransferase (MALCOAMT)
   S-Adenosyl-L-methionine + Malonyl CoA -> Malonyl-CoA methyl ester + S-Adenosyl-L-homocysteine  (cytoplasm)
   Genes: G_CUJ78387__46__1 [CUJ78387.1]

168. 3-Oxo-glutaryl-[ACP] methyl ester synthase (OGMEACPS)
   H+ + Malonyl-CoA methyl ester + Malonyl-[acyl-carrier protein] -> 3-Oxo-glutaryl-[acyl-carrier protein] methyl ester + Coenzyme A + CO2  (cytoplasm)
   Genes: G_CUI70765__46__1 [CUI70765.1]

169. 3-Oxo-glutaryl-[ACP] methyl ester reductase (OGMEACPR)
   H+ + 3-Oxo-glutaryl-[acyl-carrier protein] methyl ester + Nicotinamide adenine dinucleotide phosphate - reduced -> 3-Hydroxyglutaryl-[acyl-carrier protein] methyl ester + Nicotinamide adenine dinucleotide phosphate  (cytoplasm)
   Genes: G_CUI70816__46__1 [CUI70816.1]

170. 3-Oxo-glutaryl-[ACP] methyl ester dehydratase (OGMEACPD), EC 4.2.1.59
   3-Hydroxyglutaryl-[acyl-carrier protein] methyl ester -> Enoylglutaryl-[acyl-carrier protein] methyl ester + H2O  (cytoplasm)
   Genes: G_CUJ73263__46__1 [CUJ73263.1] or G_CUI48007__46__1 [CUI48007.1]

171. Enoylglutaryl-[ACP] methyl ester reductase (EGMEACPR), EC 1.3.1.10
   H+ + Enoylglutaryl-[acyl-carrier protein] methyl ester + Nicotinamide adenine dinucleotide phosphate - reduced -> Glutaryl-[acyl-carrier protein] methyl ester + Nicotinamide adenine dinucleotide phosphate  (cytoplasm)
   Genes: G_CUI98960__46__1 [CUI98960.1]

172. 3-Oxo-pimeloyl-[ACP] methyl ester synthase (OPMEACPS)
   H+ + Glutaryl-[acyl-carrier protein] methyl ester + Malonyl-[acyl-carrier protein] -> 3-Oxo-pimeloyl-[acyl-carrier protein] methyl ester + CO2 + Acyl carrier protein  (cytoplasm)
   Genes: G_CUI70872__46__1 [CUI70872.1]

173. 3-Oxo-pimeloyl-[ACP] methyl ester reductase (OPMEACPR)
   H+ + 3-Oxo-pimeloyl-[acyl-carrier protein] methyl ester + Nicotinamide adenine dinucleotide phosphate - reduced -> 3-Hydroxypimeloyl-[acyl-carrier protein] methyl ester + Nicotinamide adenine dinucleotide phosphate  (cytoplasm)
   Genes: G_CUI70816__46__1 [CUI70816.1]

174. 3-Oxo-pimeloyl-[ACP] methyl ester dehydratase (OPMEACPD), EC 4.2.1.59
   3-Hydroxypimeloyl-[acyl-carrier protein] methyl ester -> Enoylpimeloyl-[acyl-carrier protein] methyl ester + H2O  (cytoplasm)
   Genes: G_CUJ73263__46__1 [CUJ73263.1] or G_CUI48007__46__1 [CUI48007.1]

175. Enoylpimeloyl-[ACP] methyl ester reductase (EPMEACPR), EC 1.3.1.10
   H+ + Enoylpimeloyl-[acyl-carrier protein] methyl ester + Nicotinamide adenine dinucleotide phosphate - reduced -> Pimeloyl-[acyl-carrier protein] methyl ester + Nicotinamide adenine dinucleotide phosphate  (cytoplasm)
   Genes: G_CUI98960__46__1 [CUI98960.1]

176. Pimeloyl-[ACP] methyl ester esterase (PMEACPE), EC 3.1.1.85
   Pimeloyl-[acyl-carrier protein] methyl ester + H2O -> Pimeloyl-[acyl-carrier protein] + Methanol  (cytoplasm)
   Genes: G_CUJ78391__46__1 [CUJ78391.1]

177. 2-succinyl-6-hydroxy-2,4-cyclohexadiene 1-carboxylate synthase (SHCHCS3), EC 4.2.99.20
   2-succinyl-5-enolpyruvyl-6-hydroxy-3-cyclohexene-1-carboxylate -> 2-Succinyl-6-hydroxy-2,4-cyclohexadiene-1-carboxylate + Pyruvate  (cytoplasm)
   Genes: G_CUI81347__46__1 [CUI81347.1]

178. O-succinylbenzoate-CoA synthase (SUCBZS), EC 4.2.1.113
   2-Succinyl-6-hydroxy-2,4-cyclohexadiene-1-carboxylate -> O-Succinylbenzoate + H2O  (cytoplasm)
   Genes: G_CUI31796__46__1 [CUI31796.1]

179. NAD nucleosidase (NADN), EC 3.5.1.-, 3.2.2.5, 3.2.2.6
   Nicotinamide adenine dinucleotide + H2O -> H+ + ADPribose + Nicotinamide  (cytoplasm)
   Genes: G_CUJ78604__46__1 [CUJ78604.1]

180. Nicotinamidase (NNAM), EC 3.5.1.19
   Nicotinamide + H2O -> Ammonium + Nicotinate  (cytoplasm)
   Genes: G_CUJ55690__46__1 [CUJ55690.1]

181. Nicotinic acid mononucleotide pyrophosphorylase (NAMNPP), EC 6.3.4.21
   ATP + H2O + 5-Phospho-alpha-D-ribose 1-diphosphate + Nicotinate -> ADP + Phosphate + Diphosphate + Nicotinate D-ribonucleotide  (cytoplasm)
   Genes: G_CUI70087__46__1 [CUI70087.1]

182. Hydroxyethylthiazole kinase (HETZK), EC 2.7.1.50
   ATP + 4-Methyl-5-(2-hydroxyethyl)-thiazole -> H+ + ADP + 4-Methyl-5-(2-phosphoethyl)-thiazole  (cytoplasm)
   Genes: G_CUJ18183__46__1 [CUJ18183.1]

183. L-aspartate oxidase (ASPO6), EC 1.4.3.16
   L-Aspartate + O2 -> H+ + Hydrogen peroxide + Iminoaspartate  (cytoplasm)
   Genes: G_CUJ36218__46__1 [CUJ36218.1] or G_CUJ36218__46__1 [CUJ36218.1]

184. Quinolinate synthase (QULNS), EC 2.5.1.72
   Dihydroxyacetone phosphate + Iminoaspartate -> Quinolinate + Phosphate + 2 H2O  (cytoplasm)
   Genes: G_CUJ36193__46__1 [CUJ36193.1]

185. Nicotinate-nucleotide diphosphorylase (carboxylating) (NNDPR), EC 2.4.2.19
   2 H+ + Quinolinate + 5-Phospho-alpha-D-ribose 1-diphosphate -> Diphosphate + Nicotinate D-ribonucleotide + CO2  (cytoplasm)
   Genes: G_CUJ51050__46__1 [CUJ51050.1]

186. L-aspartate oxidase (ASPO5), EC 1.5.99
   L-Aspartate + Fumarate -> H+ + Iminoaspartate + Succinate  (cytoplasm)
   Genes: G_CUJ36218__46__1 [CUJ36218.1] or G_CUJ36218__46__1 [CUJ36218.1]

187. L-aspartate oxidase (ASPO3)
   L-Aspartate + Ubiquinone-8 -> H+ + Ubiquinol-8 + Iminoaspartate  (cytoplasm)
   Genes: G_CUJ36218__46__1 [CUJ36218.1] or G_CUJ36218__46__1 [CUJ36218.1]

188. Cyclic pyranopterin monophosphate synthase (CPMPS), EC 4.1.99.18
   H2O + GTP -> Cyclic pyranopterin monophosphate + Diphosphate  (cytoplasm)
   Genes: G_CUI30969__46__1 [CUI30969.1] and G_CUI97239__46__1 [CUI97239.1]

189. Glutathione hydralase (periplasmic) (GTHRDHpp), EC 3.4.19.13
   H2O + Reduced glutathione -> Cys Gly + L-Glutamate  (periplasm)
   Genes: G_CUI55311__46__1 [CUI55311.1]

190. Biotin sulfoxide reductase (BSORx)
   H+ + Nicotinamide adenine dinucleotide - reduced + D-biotin d-sulfoxide -> Nicotinamide adenine dinucleotide + H2O + Biotin  (cytoplasm)
   Genes: G_CUJ62502__46__1 [CUJ62502.1]